One subsystem of Nostoc-punctiforme (paromita98/RECONSTRUCTION-OF-GENOME-SCALE-METABOLIC-MODEL), a genome-scale metabolic model of Nostoc punctiforme: 17 reactions and 3 genes.

1. ATP:2'-deoxy-5-hydroxymethylcytidine-5'-diphosphate phosphotransferase, EC 2.7.4.6
   ATP + 2'-Deoxy-5-hydroxymethylcytidine-5'-diphosphate ⇌ ADP + 2'-Deoxy-5-hydroxymethylcytidine-5'-triphosphate  (cytosol)

2. ATP:UDP phosphotransferase, EC 2.7.4.6
   ATP + UDP ⇌ ADP + UTP  (cytosol)

3. UTP:ammonia ligase(ADP-forming), EC 6.3.4.2
   NH3 + ATP + UTP → Phosphate + 2 H+ + ADP + CTP  (cytosol)
   Genes: NC_010628_1_7454206_7455792

4. ATP:CDP phosphotransferase, EC 2.7.4.6
   ATP + CDP ⇌ ADP + CTP  (cytosol)

5. UTP:L-glutamine amido-ligase (ADP-forming), EC 6.3.4.2
   H2O + ATP + L-Glutamine + UTP → Phosphate + 2 H+ + ADP + L-Glutamate + CTP  (cytosol)
   Genes: NC_010628_1_7454206_7455792

6. ATP:UMP phosphotransferase, EC 2.7.4.22, 2.7.4.14, 2.7.4.5
   H+ + ATP + UMP ⇌ ADP + UDP  (cytosol)
   Genes: NC_010628_1_7590415_7591116

7. ATP:GDP phosphotransferase, EC 2.7.4.6
   ATP + GDP ⇌ ADP + GTP  (cytosol)

8. ATP:nucleoside-diphosphate phosphotransferase, EC 2.7.4.6
   ATP + NDP ⇌ ADP + NTP  (cytosol)

9. ATP:CMP phosphotransferase, EC 2.7.4.14, 2.7.4.25
   H+ + ATP + CMP → ADP + CDP  (cytosol)
   Genes: NC_010628_1_7590415_7591116 or NC_010628_1_8017345_8015744

10. ATP:IDP phosphotransferase, EC 2.7.4.6
   ATP + IDP ⇌ ADP + ITP  (cytosol)

11. ATP:dADP phosphotransferase, EC 2.7.4.6
   ATP + dADP ⇌ ADP + dATP  (cytosol)

12. ATP:dCMP phosphotransferase, EC 2.7.4.14, 2.7.4.25
   H+ + ATP + dCMP ⇌ ADP + dCDP  (cytosol)
   Genes: NC_010628_1_7590415_7591116 or NC_010628_1_8017345_8015744

13. ATP:dCDP phosphotransferase, EC 2.7.4.6
   ATP + dCDP ⇌ ADP + dCTP  (cytosol)

14. ATP:dGDP phosphotransferase, EC 2.7.4.6
   ATP + dGDP ⇌ ADP + dGTP  (cytosol)

15. ATP:dTDP phosphotransferase, EC 2.7.4.6
   ATP + dTDP ⇌ ADP + TTP  (cytosol)

16. ATP:dUDP phosphotransferase, EC 2.7.4.6
   ATP + dUDP ⇌ ADP + dUTP  (cytosol)

17. ATP:dIDP phosphotransferase, EC 2.7.4.6
   ATP + dIDP ⇌ ADP + dITP  (cytosol)

Genes: NC_010628_1_7590415_7591116, NC_010628_1_8017345_8015744, NC_010628_1_7454206_7455792

Subsystem: UTP and CTP de novo biosynthesis